One subsystem of AGORA 1.03 Solobacterium moorei DSM 22971, a genome-scale metabolic model of Solobacterium moorei DSM 22971: 18 reactions and 2 genes.

1. Hydrolysis of L-alanyl-L-aspartate
   L-alanyl-L-aspartate + H2O <-> L-alanine + L-aspartate(1-)  (cytosol)
   Genes: g.207281.CDS.1780 or g.207281.CDS.1165

2. Hydrolysis of L-alanyl-L-glutamine
   L-alanyl-L-glutamine + H2O <-> L-alanine + L-glutamine  (cytosol)
   Genes: g.207281.CDS.1780 or g.207281.CDS.1165

3. Hydrolysis of L-alanyl-L-glutamate
   L-alanyl-L-glutamate + H2O <-> L-alanine + L-glutamate(1-)  (cytosol)
   Genes: g.207281.CDS.1780 or g.207281.CDS.1165

4. Hydrolysis of L-alanylglycine
   L-alanylglycine + H2O <-> L-alanine + Glycine  (cytosol)
   Genes: g.207281.CDS.1780 or g.207281.CDS.1165

5. Hydrolysis of L-alanyl-L-histidine
   L-alanyl-L-histidine + H2O <-> L-alanine + L-histidine  (cytosol)
   Genes: g.207281.CDS.1780 or g.207281.CDS.1165

6. Hydrolysis of L-alanyl-L-leucine
   L-alanyl-L-leucine + H2O <-> L-alanine + L-leucine  (cytosol)
   Genes: g.207281.CDS.1780 or g.207281.CDS.1165

7. Hydrolysis of L-alanyl-L-threonine
   L-alanyl-L-threonine + H2O <-> L-alanine + L-threonine  (cytosol)
   Genes: g.207281.CDS.1780 or g.207281.CDS.1165

8. Hydrolysis of L-methionyl-L-alanine
   H2O + L-methionyl-L-alanine <-> L-alanine + L-methionine  (cytosol)
   Genes: g.207281.CDS.1780 or g.207281.CDS.1165

9. Hydrolysis of Glycyl-L-methionine
   Glycyl-L-methionine + H2O <-> Glycine + L-methionine  (cytosol)
   Genes: g.207281.CDS.1780 or g.207281.CDS.1165

10. Hydrolysis of Glycyl-L-asparagine
   Glycyl-L-asparagine + H2O <-> L-asparagine + Glycine  (cytosol)
   Genes: g.207281.CDS.1780 or g.207281.CDS.1165

11. Hydrolysis of Glycyl-L-aspartate
   Glycyl-L-aspartate + H2O <-> L-aspartate(1-) + Glycine  (cytosol)
   Genes: g.207281.CDS.1780 or g.207281.CDS.1165

12. Hydrolysis of Glycyl-L-glutamine
   Glycyl-L-glutamine + H2O <-> L-glutamine + Glycine  (cytosol)
   Genes: g.207281.CDS.1780 or g.207281.CDS.1165

13. Hydrolysis of Glycyl-L-glutamate
   Glycyl-L-glutamate + H2O <-> L-glutamate(1-) + Glycine  (cytosol)
   Genes: g.207281.CDS.1780 or g.207281.CDS.1165

14. Hydrolysis of Glycylleucine, EC 3.4.11.2
   Glycylleucine + H2O <-> Glycine + L-leucine  (cytosol)
   Genes: g.207281.CDS.1780 or g.207281.CDS.1165

15. Hydrolysis of Glycylphenylalanine, EC 3.4.11.2, 3.4.13
   Glycylphenylalanine + H2O <-> Glycine + L-phenylalanine  (cytosol)
   Genes: g.207281.CDS.1780 or g.207281.CDS.1165

16. Hydrolysis of Prolylglycine, EC 3.4.13.18
   Glycylproline + H2O <-> Glycine + L-proline  (cytosol)
   Genes: g.207281.CDS.1780 or g.207281.CDS.1165

17. Hydrolysis of Glycyl-L-tyrosine
   Glycyl-L-tyrosine + H2O <-> Glycine + L-tyrosine  (cytosol)
   Genes: g.207281.CDS.1780 or g.207281.CDS.1165

18. Gly-Cys aminopeptidase
   Gly-Cys + H2O -> L-cysteine + Glycine  (cytosol)
   Genes: g.207281.CDS.1780 or g.207281.CDS.1165

Genes: g.207281.CDS.1780, g.207281.CDS.1165

Subsystem: Peptide metabolism